AGORA2 Staphylococcus aureus subsp aureus MRSA252: Citric acid cycle
Organism: Staphylococcus aureus subsp aureus MRSA252
22 reactions and 23 genes.

1. aconitase (half-reaction A, Citrate hydro-lyase), EC 4.2.1.3
   Citrate ⇌ cis-Aconitate + H2O  (cytosol)
   Genes: SAR_RS06950 and unknown gene

2. aconitase (half-reaction B, Isocitrate hydro-lyase), EC 4.2.1.3
   cis-Aconitate + H2O ⇌ Isocitrate  (cytosol)
   Genes: SAR_RS06950 and unknown gene

3. isocitrate dehydrogenase NAD irreversible
   Isocitrate + NAD+ → 2-Oxoglutarate + CO2 + NADH  (cytosol)

4. 2-oxoglutarate synthase (rev), EC 1.2.7.3
   CO2 + Reduced ferredoxin + Succinyl-CoA ⇌ 2-Oxoglutarate + CoA + Oxidized ferredoxin + H+  (cytosol)
   Genes: SAR_RS06470 or SAR_RS06475

5. 2-oxoglutarate dehydrogenase, EC 1.2.4.2
   2-Oxoglutarate + H+ + Thiamine diphosphate → 3-Carboxy-1-hydroxypropyl-ThPP + CO2  (cytosol)
   Genes: 282458.4.1425_12.peg or 282458.4.1426_11.peg

6. 3-Carboxy-1-hydroxypropyl-ThPP:lipoamide, EC 1.2.4.2
   3-Carboxy-1-hydroxypropyl-ThPP + lipoamide ⇌ S-Succinyldihydrolipoamide + Thiamine diphosphate  (cytosol)
   Genes: 282458.4.1425_12.peg or 282458.4.1426_11.peg

7. Isocitrate Dehydrogenase (NADP), EC 1.1.1.42
   Isocitrate + NADP+ → 2-Oxoglutarate + CO2 + NADPH  (cytosol)
   Genes: 282458.4.1777_7.peg

8. Oxaloacetate synthase, reversible, EC 2.3.3.1, 2.3.3.3, 4.1.3.7
   Citrate + CoA + H+ ⇌ Acetyl-CoA + H2O + Oxaloacetate  (cytosol)
   Genes: 282458.4.1778.peg

9. Malate Dehydrogenase, EC 1.1.1.299, 1.1.1.37
   L-malate + NAD+ ⇌ H+ + NADH + Oxaloacetate  (cytosol)
   Genes: 282458.4.236_38.peg or 282458.4.2712_38.peg

10. phosphoenolpyruvate carboxykinase, EC 4.1.1.49
   ATP + Oxaloacetate → ADP + CO2 + Phosphoenolpyruvate  (cytosol)
   Genes: 282458.4.1877_20.peg

11. succinate dehyrdogenase, EC 1.3.99.1
   FADH2 + Ubiquinone-8 ⇌ FAD + Ubiquinol-8  (cytosol)
   Genes: (SAR_RS05730 and SAR_RS05735) or SAR_RS05725

12. fumarate reductase, EC 1.3.99.1
   Fumarate + Ubiquinol-8 → Ubiquinone-8 + Succinate  (cytosol)

13. succinate dehydrogenase, EC 1.3.5.2
   FAD + Succinate ⇌ FADH2 + Fumarate  (cytosol)
   Genes: SAR_RS05730 and SAR_RS05735 and SAR_RS05725

14. Fumarase, EC 4.2.1.2
   Fumarate + H2O ⇌ L-malate  (cytosol)
   Genes: 282458.4.1948_36.peg

15. (S)-Malate:FAD oxidoreductase, irreversible
   FAD + L-malate → FADH2 + Oxaloacetate  (cytosol)
   Genes: SAR_RS14090 or SAR_RS12840

16. Malate dehydrogenase (ubiquinone 8 as acceptor), EC 1.1.5.4
   L-malate + Ubiquinone-8 → Oxaloacetate + Ubiquinol-8  (cytosol)
   Genes: 282458.4.2476_40.peg

17. Malate dehydrogenase (menaquinone 8 as acceptor), EC 1.1.5.4
   L-malate + Menaquinone 8 → Menaquinol 8 + Oxaloacetate  (cytosol)
   Genes: 282458.4.2476_40.peg

18. malic enzyme (NAD), EC 1.1.1.38
   L-malate + NAD+ → CO2 + NADH + Pyruvate  (cytosol)
   Genes: SAR_RS04205

19. succinate dehydrogenase (irreversible), EC 1.3.5.2
   Ubiquinone-8 + Succinate → Fumarate + Ubiquinol-8  (cytosol)
   Genes: 282458.4.1124_32.peg or 282458.4.1125_27.peg or 282458.4.1126_28.peg

20. succinate dehydrogenase (irreversible) (menaquinone8)
   Menaquinone 8 + Succinate → Fumarate + Menaquinol 8  (cytosol)
   Genes: 282458.4.1124_32.peg or 282458.4.1125_27.peg or 282458.4.1126_28.peg

21. succinyl-CoA synthetase (ADP-forming), EC 6.2.1.5
   ATP + CoA + Succinate ⇌ ADP + phosphate + Succinyl-CoA  (cytosol)
   Genes: 282458.4.1224_21.peg or 282458.4.1225_20.peg

22. succinyl-CoA:enzyme N6-(dihydrolipoyl)lysine S-succinyltransferase, irreversible
   dihydrolipoamide + Succinyl-CoA → S-Succinyldihydrolipoamide + CoA  (cytosol)
   Genes: 282458.4.1425_12.peg or 282458.4.1426_11.peg